biotin-carboxyl carrier protein assembly in an organism or community that the file does not name
Subsystem of Cecum.out.p_ctg.gfa.seq.fa.len.linear.fa.bin.510 (ParkinsonLab/ChickenGIT_modeling), a genome-scale metabolic model of an organism or community that the file does not name. It holds 3 reactions and 3 genes.

- Acetyl-CoA + carboxybiotin -> Malonyl-CoA + BIOT in the cytosol. Acetyl-CoA carbon-dioxide ligase (EC 2.1.3.15), encoded by sequence_2_485419_486228 and sequence_2_486352_487128.
- ATP + H2CO3 + Holo-[carboxylase] -> Phosphate + H+ + ADP + Carboxybiotin-carboxyl-carrier protein in the cytosol. biotin-carboxyl-carrier-protein:carbon-dioxide ligase (ADP-forming) (EC 6.3.4.14), encoded by sequence_1_259203_257863. KEGG R04385; MetaNetX MNXR96330.
- Acetyl-CoA + Carboxybiotin-carboxyl-carrier protein -> Malonyl-CoA + Holo-[carboxylase] in the cytosol. Acetyl-CoA:carbon-dioxide ligase (ADP-forming) (EC 2.1.3.15), encoded by sequence_2_485419_486228 and sequence_2_486352_487128. KEGG R04386; MetaNetX MNXR95220.